sucrose biosynthesis III in an organism or community that the file does not name
Subsystem of filtered-Reactions.tbl (DriesClose/Validation-PaRMMoSaHN), a genome-scale metabolic model of an organism or community that the file does not name. It holds 4 reactions and 1 gene.

1. D-glucose-6-phosphate aldose-ketose-isomerase, EC 5.3.1.9
   D-glucose-6-phosphate <=> D-fructose-6-phosphate  (cytosol)
   Genes: BCPNCO_13750
   KEGG R00771; MetaNetX MNXR106678

2. beta-D-Glucose 6-phosphate ketol-isomerase, EC 5.3.1.9
   beta-D-Glucose 6-phosphate <=> D-fructose-6-phosphate  (cytosol)
   Genes: BCPNCO_13750

3. alpha-D-Glucose 6-phosphate ketol-isomerase, EC 5.3.1.9
   D-glucose-6-phosphate <=> beta-D-Glucose 6-phosphate  (cytosol)
   Genes: BCPNCO_13750

4. alpha-D-Glucose 6-phosphate ketol-isomerase, EC 5.3.1.9
   6-O-phosphonato-alpha-D-glucopyranose <=> 6-O-phosphonato-beta-D-fructofuranose  (cytosol)
   Genes: BCPNCO_13750